ROS detoxification in Staphylococcus aureus subsp aureus 21196
Subsystem of AGORA2 Staphylococcus aureus subsp aureus 21196, a genome-scale metabolic model of Staphylococcus aureus subsp aureus 21196, version 2.01. It holds 3 reactions and 8 genes.

reaction | equation | compartment | EC | gene rule | PMID
SPODM: Superoxide Dismutase | 2 proton + 2 superoxide -> Hydrogen peroxide + O2 | cytosol | 1.15.1.1 | (SA21196_RS06015 or SA21196_RS13990) or (SA21196_RS06015 or SA21196_RS13990) | -
THIORDXi: hydrogen peroxide reductase (thioredoxin) | Hydrogen peroxide + Reduced thioredoxin -> 2 Water + Oxidized thioredoxin | cytosol | 1.11.1.7 | SA21196_RS11635 or SA21196_RS16745 or SA21196_RS11875 or SA21196_RS15595 or SA21196_RS14985 | -
r0010: Hydrogen-Peroxide:Hydrogen-Peroxide Oxidoreductase Ec:1.11.1.6 | 2 Hydrogen peroxide -> 2 Water + O2 | cytosol | 1.11.1.6 | SA21196_RS13115 | -